One subsystem of Achromobacter xylosoxidans GCA_013282235.1 (cristalzucsd/Achromobacter_xylosoxidans), a genome-scale metabolic model of Achromobacter xylosoxidans: 11 reactions and 18 genes.
The model file names no subsystems; reactions are grouped by the subsystem or pathway that their identifiers have in BiGG, VMH, KEGG or MetaCyc, so a group may be only a fragment of its pathway.

1. Fumarate reductase, EC 1.3.99.1
   Fumarate + 2-Demethylmenaquinol 8 → 2-Demethylmenaquinone 8 + Succinate  (cytoplasm)
   Genes: G_QKI71082__46__1 [QKI71082.1] or G_QKI70156__46__1 [QKI70156.1] or G_QKI70156__46__1 [QKI70156.1]
   MetaNetX MNXR99639

2. Succinyl-CoA synthetase (ADP-forming), EC 6.2.1.5
   ATP + Succinate + Coenzyme A ⇌ ADP + Phosphate + Succinyl-CoA  (cytoplasm)
   Genes: G_QKI72094__46__1 [QKI72094.1] and G_QKI72095__46__1 [QKI72095.1]
   Rhea 17664, 17663; KEGG R00405; MetaNetX MNXR104635

3. Fumarase, EC 4.2.1.2
   Fumarate + H2O ⇌ L-Malate  (cytoplasm)
   Genes: G_QKI71430__46__1 [QKI71430.1] or G_QKI71430__46__1 [QKI71430.1] or G_QKI71430__46__1 [QKI71430.1]
   Rhea 12463, 12461; KEGG R01082; MetaNetX MNXR99705

4. Malate dehydrogenase, EC 1.1.1.37, 1.1.1.299
   Nicotinamide adenine dinucleotide + L-Malate ⇌ H+ + Oxaloacetate + Nicotinamide adenine dinucleotide - reduced  (cytoplasm)
   Genes: G_QKI71011__46__1 [QKI71011.1] or G_QKI71892__46__1 [QKI71892.1] or G_QKI72248__46__1 [QKI72248.1] or G_QKI73512__46__1 [QKI73512.1]
   Rhea 21432, 21433; KEGG R00342; MetaNetX MNXR101439

5. Citrate synthase, EC 2.3.3.16, 2.3.3.1, 2.3.3.3
   Acetyl-CoA + H2O + Oxaloacetate → H+ + Citrate + Coenzyme A  (cytoplasm)
   Genes: G_QKI71899__46__1 [QKI71899.1]
   Rhea 16847, 16846; KEGG R00351; MetaNetX MNXR96920

6. Aconitase (half-reaction A, Citrate hydro-lyase), EC 4.2.1.3
   Citrate ⇌ H2O + Cis-Aconitate  (cytoplasm)
   Genes: G_QKI68947__46__1 [QKI68947.1] or G_QKI69356__46__1 [QKI69356.1] or G_QKI69669__46__1 [QKI69669.1]
   Rhea 10230, 10229; KEGG R01325; MetaNetX MNXR95386

7. Aconitase (half-reaction B, Isocitrate hydro-lyase), EC 4.2.1.3
   H2O + Cis-Aconitate ⇌ Isocitrate  (cytoplasm)
   Genes: G_QKI68947__46__1 [QKI68947.1] or G_QKI69356__46__1 [QKI69356.1] or G_QKI69669__46__1 [QKI69669.1]
   Rhea 22145, 22144; KEGG R01900; MetaNetX MNXR95387

8. Isocitrate dehydrogenase (NADP), EC 1.1.1.42
   Nicotinamide adenine dinucleotide phosphate + Isocitrate ⇌ 2-Oxoglutarate + Nicotinamide adenine dinucleotide phosphate - reduced + CO2  (cytoplasm)
   Genes: G_QKI73238__46__1 [QKI73238.1] or G_QKI71614__46__1 [QKI71614.1]
   Rhea 19629, 19630; KEGG R00267; MetaNetX MNXR100781

9. 2-Oxogluterate dehydrogenase, EC 1.2.1.52, 2.3.1.61, 1.8.1.4, 1.2.4.2
   2-Oxoglutarate + Nicotinamide adenine dinucleotide + Coenzyme A → Nicotinamide adenine dinucleotide - reduced + CO2 + Succinyl-CoA  (cytoplasm)
   Genes: G_QKI71908__46__1 [QKI71908.1] or G_QKI71909__46__1 [QKI71909.1]
   Rhea 27789, 27788; KEGG R08549; MetaNetX MNXR95655

10. Malate oxidase, EC 1.1.5.4
   O2 + L-Malate → Hydrogen peroxide + Oxaloacetate  (cytoplasm)
   Genes: G_QKI73167__46__1 [QKI73167.1]
   Rhea 10513, 10512; KEGG R00360; MetaNetX MNXR101715

11. Malate dehydrogenase (ubiquinone 8 as acceptor)
   L-Malate + Ubiquinone-8 → Ubiquinol-8 + Oxaloacetate  (cytoplasm)
   Genes: G_QKI73167__46__1 [QKI73167.1]
   Rhea 29084, 29086; MetaNetX MNXR101440

Genes: G_QKI71899__46__1, G_QKI73238__46__1, G_QKI71614__46__1, G_QKI71082__46__1, G_QKI70156__46__1, G_QKI71011__46__1, G_QKI71892__46__1, G_QKI72248__46__1, G_QKI73512__46__1, G_QKI71908__46__1, G_QKI71909__46__1, G_QKI72094__46__1, G_QKI72095__46__1, G_QKI68947__46__1, G_QKI69356__46__1, G_QKI69669__46__1, G_QKI71430__46__1, G_QKI73167__46__1

Subsystem: Citric Acid Cycle